2-Oxocarboxylic acid metabolism - Pseudotamlana carrageenivorans
KEGG pathway taj01210
Organism: Pseudotamlana carrageenivorans (Prokaryotes > Bacteria > Bacteroidota > Pseudotamlana)
The steps and any description are KEGG's general ones. This genome's genes are matched to them by orthology.
Class: Pathway map

2-Oxocarboxylic acids, also called 2-oxo acids and alpha-keto acids, are the most elementary set of metabolites that includes pyruvate (2-oxopropanoate), 2-oxobutanoate, oxaloacetate (2-oxosuccinate) and 2-oxoglutarate. This diagram illustrates the architecture of chain extension and modification reaction modules for 2-oxocarboxylic acids. The chain extension module RM001 is a tricarboxylic pathway where acetyl-CoA derived carbon is used to extend the chain length by one. The chain modification modules RM002 (including RM032) and RM033, together with a reductive amination step (RC00006 or RC00036), generate basic and branched-chain amino acids, respectively. The modification module RM030 is used in the biosynthesis of glucosinolates, a class of plant secondary metabolites, for conversion to oxime followed by addition of thio-glucose moiety. Furthermore, the chain extension from 2-oxoadipate to 2-oxosuberate is followed by coenzyme B biosynthesis in methonogenic archaea.

Valine/isoleucine biosynthesis, pyruvate => valine / 2-oxobutanoate => isoleucine (module M00019, complete in this genome):
1) Pyruvate => (S)-2-Acetolactate. (S)-2-Acetolactate + CO2 <=> 2 Pyruvate (R00226, EC 2.2.1.6). Catalysed by acetolactate synthase I/II/III large subunit: ilvB (C1A40_09515); acetolactate synthase I/III small subunit: ilvN (C1A40_09520).
2) (S)-2-Acetolactate <=> 3-Hydroxy-3-methyl-2-oxobutanoic acid (R05071, EC 1.1.1.86). Catalysed by ketol-acid reductoisomerase: C1A40_09525.
3) 3-Hydroxy-3-methyl-2-oxobutanoic acid => (R)-2,3-Dihydroxy-3-methylbutanoate. (R)-2,3-Dihydroxy-3-methylbutanoate + NADP+ <=> 3-Hydroxy-3-methyl-2-oxobutanoic acid + NADPH + H+ (R04440, EC 1.1.1.86). Catalysed by ketol-acid reductoisomerase: C1A40_09525.
* Alternative to steps 2-3: (S)-2-Acetolactate => (R)-2,3-Dihydroxy-3-methylbutanoate. (R)-2,3-Dihydroxy-3-methylbutanoate + NADP+ <=> (S)-2-Acetolactate + NADPH + H+ (R04439, EC 1.1.1.86). Catalysed by ketol-acid reductoisomerase: C1A40_09525.
4) (R)-2,3-Dihydroxy-3-methylbutanoate => 3-Methyl-2-oxobutanoic acid. (R)-2,3-Dihydroxy-3-methylbutanoate <=> 3-Methyl-2-oxobutanoic acid + H2O (R04441, EC 4.2.1.9). Catalysed by dihydroxy-acid dehydratase: ilvD (C1A40_09510).
5) 3-Methyl-2-oxobutanoic acid <=> L-Valine. L-Valine + 2-Oxoglutarate <=> 3-Methyl-2-oxobutanoic acid + L-Glutamate (R01214, EC 2.6.1.42). Catalysed by branched-chain amino acid aminotransferase: C1A40_13270, C1A40_16355.
6) New starting compound: 2-Oxobutanoate => (S)-2-Aceto-2-hydroxybutanoate. Pyruvate + 2-Oxobutanoate <=> (S)-2-Aceto-2-hydroxybutanoate + CO2 (R08648, EC 2.2.1.6). Catalysed by acetolactate synthase I/II/III large subunit: ilvB; acetolactate synthase I/III small subunit: ilvN.
7) (S)-2-Aceto-2-hydroxybutanoate <=> (R)-3-Hydroxy-3-methyl-2-oxopentanoate (R05069, EC 1.1.1.86). Catalysed by ketol-acid reductoisomerase: C1A40_09525.
8) (R)-3-Hydroxy-3-methyl-2-oxopentanoate => (R)-2,3-Dihydroxy-3-methylpentanoate. (R)-2,3-Dihydroxy-3-methylpentanoate + NADP+ <=> (R)-3-Hydroxy-3-methyl-2-oxopentanoate + NADPH + H+ (R05068, EC 1.1.1.86). Catalysed by ketol-acid reductoisomerase: C1A40_09525.
9) (R)-2,3-Dihydroxy-3-methylpentanoate => (S)-3-Methyl-2-oxopentanoic acid. (R)-2,3-Dihydroxy-3-methylpentanoate <=> (S)-3-Methyl-2-oxopentanoic acid + H2O (R05070, EC 4.2.1.9). Catalysed by dihydroxy-acid dehydratase: ilvD.
10) (S)-3-Methyl-2-oxopentanoic acid <=> L-Isoleucine. L-Isoleucine + 2-Oxoglutarate <=> (S)-3-Methyl-2-oxopentanoic acid + L-Glutamate (R02199, EC 2.6.1.42). Catalysed by branched-chain amino acid aminotransferase: C1A40_13270, C1A40_16355.

Citrate cycle, first carbon oxidation, oxaloacetate => 2-oxoglutarate (module M00010, complete in this genome):
1) Oxaloacetate + Acetyl-CoA => Citrate. Citrate + CoA <=> Acetyl-CoA + H2O + Oxaloacetate (R00351, EC 2.3.3.1). Catalysed by citrate synthase: gltA (C1A40_03665).
2) Citrate => Isocitrate. Citrate <=> cis-Aconitate + H2O (R01325, EC 4.2.1.3). Catalysed by aconitate hydratase 2 / 2-methylisocitrate dehydratase: C1A40_16515; aconitate hydratase A / 2-methylisocitrate dehydratase: C1A40_16495. Then: Isocitrate <=> cis-Aconitate + H2O (R01900, EC 4.2.1.3). Catalysed by aconitate hydratase 2 / 2-methylisocitrate dehydratase: C1A40_16515; aconitate hydratase A / 2-methylisocitrate dehydratase: C1A40_16495. Alternatively: Citrate <=> Isocitrate (R01324, EC 4.2.1.3). Catalysed by aconitate hydratase 2 / 2-methylisocitrate dehydratase: C1A40_16515; aconitate hydratase A / 2-methylisocitrate dehydratase: C1A40_16495.
3) Isocitrate => 2-Oxoglutarate. Isocitrate + NADP+ <=> Oxalosuccinate + NADPH + H+ (R01899, EC 1.1.1.42). Catalysed by isocitrate dehydrogenase: C1A40_17905. Then: Oxalosuccinate <=> 2-Oxoglutarate + CO2 (R00268, EC 1.1.1.42). Catalysed by isocitrate dehydrogenase: C1A40_17905. Alternatively: Isocitrate + NADP+ <=> 2-Oxoglutarate + CO2 + NADPH + H+ (R00267, EC 1.1.1.42). Catalysed by isocitrate dehydrogenase: C1A40_17905.

Isoleucine biosynthesis, pyruvate => 2-oxobutanoate (module M00535, complete in this genome):
1) Pyruvate => (R)-2-Methylmalate. Acetyl-CoA + Pyruvate + H2O <=> (R)-2-Methylmalate + CoA (R07399, EC 2.3.3.21). Catalysed by (R)-citramalate synthase: C1A40_15540.
2) (R)-2-Methylmalate => 2-Methylmaleate. (R)-2-Methylmalate <=> 2-Methylmaleate + H2O (R03896, EC 4.2.1.35). Catalysed by 3-isopropylmalate/(R)-2-methylmalate dehydratase large subunit: leuC (C1A40_15550); 3-isopropylmalate/(R)-2-methylmalate dehydratase small subunit: leuD (C1A40_15545).
3) 2-Methylmaleate => D-erythro-3-Methylmalate. 2-Methylmaleate + H2O <=> D-erythro-3-Methylmalate (R03898, EC 4.2.1.35). Catalysed by 3-isopropylmalate/(R)-2-methylmalate dehydratase large subunit: leuC; 3-isopropylmalate/(R)-2-methylmalate dehydratase small subunit: leuD.
4) D-erythro-3-Methylmalate => 2-Oxobutanoate. 2-Oxobutanoate + CO2 + NADH + H+ <=> D-erythro-3-Methylmalate + NAD+ (R00994, EC 1.1.1.85). Catalysed by 3-isopropylmalate dehydrogenase: leuB (C1A40_09620), leuB (C1A40_15535).

Leucine biosynthesis, 2-oxoisovalerate => 2-oxoisocaproate (module M00432, complete in this genome):
1) 3-Methyl-2-oxobutanoic acid + Acetyl-CoA => alpha-Isopropylmalate. alpha-Isopropylmalate + CoA <=> Acetyl-CoA + 3-Methyl-2-oxobutanoic acid + H2O (R01213, EC 2.3.3.13). Catalysed by 2-isopropylmalate synthase: C1A40_09625.
2) alpha-Isopropylmalate => (2R,3S)-3-Isopropylmalate. alpha-Isopropylmalate <=> 2-Isopropylmaleate + H2O (R03968, EC 4.2.1.33). Catalysed by 3-isopropylmalate/(R)-2-methylmalate dehydratase large subunit: leuC; 3-isopropylmalate/(R)-2-methylmalate dehydratase small subunit: leuD. Then: (2R,3S)-3-Isopropylmalate <=> 2-Isopropylmaleate + H2O (R04001, EC 4.2.1.33). Catalysed by 3-isopropylmalate/(R)-2-methylmalate dehydratase large subunit: leuC; 3-isopropylmalate/(R)-2-methylmalate dehydratase small subunit: leuD.
3) (2R,3S)-3-Isopropylmalate => 4-Methyl-2-oxopentanoate. (2R,3S)-3-Isopropylmalate + NAD+ <=> (2S)-2-Isopropyl-3-oxosuccinate + NADH + H+ (R04426, EC 1.1.1.85). Catalysed by 3-isopropylmalate dehydrogenase: leuB. Then: 4-Methyl-2-oxopentanoate + CO2 <=> (2S)-2-Isopropyl-3-oxosuccinate (R01652). Non-enzymatic.

Ornithine biosynthesis, glutamate => ornithine (module M00028, partly present):
1) L-Glutamate => N-Acetyl-L-glutamate. Reaction R00259. No gene is listed for this step.
2) N-Acetyl-L-glutamate => N-Acetyl-L-glutamate 5-phosphate. ATP + N-Acetyl-L-glutamate <=> ADP + N-Acetyl-L-glutamate 5-phosphate (R02649, EC 2.7.2.8). Catalysed by acetylglutamate kinase: argB (C1A40_09585).
3) N-Acetyl-L-glutamate 5-phosphate => N-Acetyl-L-glutamate 5-semialdehyde. N-Acetyl-L-glutamate 5-semialdehyde + Orthophosphate + NADP+ <=> N-Acetyl-L-glutamate 5-phosphate + NADPH + H+ (R03443, EC 1.2.1.38). Catalysed by N-acetyl-gamma-glutamyl-phosphate reductase: C1A40_09560.
4) N-Acetyl-L-glutamate 5-semialdehyde => N-Acetylornithine. N-Acetylornithine + 2-Oxoglutarate <=> N-Acetyl-L-glutamate 5-semialdehyde + L-Glutamate (R02283, EC 2.6.1.11). Catalysed by acetylornithine/N-succinyldiaminopimelate aminotransferase: C1A40_09565, C1A40_17700.
5) N-Acetylornithine => L-Ornithine. N-Acetylornithine + H2O <=> Acetate + L-Ornithine (R00669, EC 3.5.1.16). Catalysed by acetylornithine deacetylase: C1A40_09590.

Further reactions:
* L-Aspartate => 4-Phospho-L-aspartate. ATP + L-Aspartate <=> ADP + 4-Phospho-L-aspartate (R00480, EC 2.7.2.4). Catalysed by aspartate kinase: C1A40_04575, C1A40_08920.
* 4-Phospho-L-aspartate => L-Aspartate 4-semialdehyde. L-Aspartate 4-semialdehyde + Orthophosphate + NADP+ <=> 4-Phospho-L-aspartate + NADPH + H+ (R02291, EC 1.2.1.11). Catalysed by aspartate-semialdehyde dehydrogenase: C1A40_07270.
* Links 2-Oxoglutarate + L-Phenylalanine and L-Glutamate + Phenylpyruvate. L-Phenylalanine + 2-Oxoglutarate <=> Phenylpyruvate + L-Glutamate (R00694, EC 2.6.1.1). Catalysed by aspartate aminotransferase: C1A40_10165, C1A40_11335.
* Links 2-Oxoglutarate + L-Tyrosine and L-Glutamate + 3-(4-Hydroxyphenyl)pyruvate. L-Tyrosine + 2-Oxoglutarate <=> 3-(4-Hydroxyphenyl)pyruvate + L-Glutamate (R00734, EC 2.6.1.1). Catalysed by aspartate aminotransferase: C1A40_10165, C1A40_11335.
* 2-Oxoglutarate => Succinyl-CoA. 2-Oxoglutarate + CoA + NAD+ <=> Succinyl-CoA + CO2 + NADH + H+ (R08549, EC 1.2.1.105). Catalysed by 2-oxoglutarate dehydrogenase E1 component: C1A40_07935; dihydrolipoyl dehydrogenase: lpdA (C1A40_12335), lpdA (C1A40_16760); 2-oxoglutarate dehydrogenase E2 component (dihydrolipoamide succinyltransferase): C1A40_01690, C1A40_07940.
* 2-Oxoadipate => Glutaryl-CoA. 2-Oxoadipate + CoA + NAD+ <=> Glutaryl-CoA + CO2 + NADH + H+ (R01933, EC 1.2.1.-). Catalysed by dihydrolipoyl dehydrogenase: lpdA; 2-oxoglutarate dehydrogenase E2 component (dihydrolipoamide succinyltransferase): C1A40_01690, C1A40_07940.
* Pyruvate => Acetyl-CoA. Pyruvate + CoA + NAD+ <=> Acetyl-CoA + CO2 + NADH + H+ (R00209, EC 1.2.1.104). Catalysed by pyruvate dehydrogenase E1 component subunit alpha: pdhA (C1A40_04085); pyruvate dehydrogenase E1 component subunit beta: C1A40_09470; dihydrolipoyl dehydrogenase: lpdA; pyruvate dehydrogenase E2 component (dihydrolipoyllysine-residue acetyltransferase): C1A40_04080.
* 3-Methyl-2-oxobutanoic acid => 2-Methylpropanoyl-CoA. 3-Methyl-2-oxobutanoic acid + CoA + NAD+ <=> 2-Methylpropanoyl-CoA + CO2 + NADH + H+ (R01210, EC 1.2.1.25). Catalysed by dihydrolipoyl dehydrogenase: lpdA; 2-oxoisovalerate dehydrogenase E1 component: C1A40_15245.
* 2-Oxobutanoate <=> (S)-2-Aminobutanoate. (S)-2-Aminobutanoate + 2-Oxoglutarate <=> 2-Oxobutanoate + L-Glutamate (R10991, EC 2.6.1.42). Catalysed by branched-chain amino acid aminotransferase: C1A40_13270, C1A40_16355.
* (S)-3-Methyl-2-oxopentanoic acid => (S)-2-Methylbutanoyl-CoA. (S)-3-Methyl-2-oxopentanoic acid + CoA + NAD+ <=> (S)-2-Methylbutanoyl-CoA + CO2 + NADH + H+ (R03171, EC 1.2.1.25). Catalysed by dihydrolipoyl dehydrogenase: lpdA; 2-oxoisovalerate dehydrogenase E1 component: C1A40_15245.
* Oxaloacetate <=> L-Aspartate. L-Aspartate + 2-Oxoglutarate <=> Oxaloacetate + L-Glutamate (R00355, EC 2.6.1.1). Catalysed by aspartate aminotransferase: C1A40_10165, C1A40_11335.
* alpha-Isopropylmalate => (2R,3S)-3-Isopropylmalate. (2R,3S)-3-Isopropylmalate <=> alpha-Isopropylmalate (R10170, EC 4.2.1.33). Catalysed by 3-isopropylmalate/(R)-2-methylmalate dehydratase large subunit: leuC; 3-isopropylmalate/(R)-2-methylmalate dehydratase small subunit: leuD.
* (2R,3S)-3-Isopropylmalate => 4-Methyl-2-oxopentanoate. (2R,3S)-3-Isopropylmalate + NAD+ <=> 4-Methyl-2-oxopentanoate + CO2 + NADH + H+ (R10052, EC 1.1.1.85). Catalysed by 3-isopropylmalate dehydrogenase: leuB.
* 4-Methyl-2-oxopentanoate <=> L-Leucine. L-Leucine + 2-Oxoglutarate <=> 4-Methyl-2-oxopentanoate + L-Glutamate (R01090, EC 2.6.1.42). Catalysed by branched-chain amino acid aminotransferase: C1A40_13270, C1A40_16355.
* 4-Methyl-2-oxopentanoate => 3-Methylbutanoyl-CoA. 4-Methyl-2-oxopentanoate + CoA + NAD+ <=> 3-Methylbutanoyl-CoA + CO2 + NADH + H+ (R01651, EC 1.2.1.25). Catalysed by dihydrolipoyl dehydrogenase: lpdA; 2-oxoisovalerate dehydrogenase E1 component: C1A40_15245.
* 2-(2'-Methylthio)ethylmalic acid <=> 3-(2'-Methylthio)ethylmalic acid (R08620, EC 4.2.1.170). Catalysed by 3-isopropylmalate/(R)-2-methylmalate dehydratase large subunit: leuC.
* Links 2-Oxo-5-methylthiopentanoic acid and Homomethionine. 2-Oxo-5-methylthiopentanoic acid + L-Amino acid <=> Homomethionine + 2-Oxo acid (R08622, EC 2.6.1.-). Catalysed by branched-chain amino acid aminotransferase: C1A40_13270, C1A40_16355.
* 2-(3'-Methylthio)propylmalic acid <=> 3-(3'-Methylthio)propylmalic acid (R08624, EC 4.2.1.170). Catalysed by 3-isopropylmalate/(R)-2-methylmalate dehydratase large subunit: leuC.
* Links 2-Oxo-6-methylthiohexanoic acid and Dihomomethionine. 2-Oxo-6-methylthiohexanoic acid + L-Amino acid <=> Dihomomethionine + 2-Oxo acid (R08626, EC 2.6.1.-). Catalysed by branched-chain amino acid aminotransferase: C1A40_13270, C1A40_16355.
* 2-(4'-Methylthio)butylmalic acid <=> 3-(4'-Methylthio)butylmalic acid (R08628, EC 4.2.1.170). Catalysed by 3-isopropylmalate/(R)-2-methylmalate dehydratase large subunit: leuC.
* 2-(5'-Methylthio)pentylmalic acid <=> 3-(5'-Methylthio)pentylmalic acid (R08634, EC 4.2.1.170). Catalysed by 3-isopropylmalate/(R)-2-methylmalate dehydratase large subunit: leuC.
* 2-(6'-Methylthio)hexylmalic acid <=> 3-(6'-Methylthio)hexylmalic acid (R08641, EC 4.2.1.170). Catalysed by 3-isopropylmalate/(R)-2-methylmalate dehydratase large subunit: leuC.
* 2-(7'-Methylthio)heptylmalic acid <=> 3-(7'-Methylthio)heptylmalic acid (R08645, EC 4.2.1.170). Catalysed by 3-isopropylmalate/(R)-2-methylmalate dehydratase large subunit: leuC.

Modules complete in this genome:
* Valine/isoleucine biosynthesis, pyruvate => valine / 2-oxobutanoate => isoleucine (M00019)
* Citrate cycle, first carbon oxidation, oxaloacetate => 2-oxoglutarate (M00010)
* Citrate cycle, second carbon oxidation, 2-oxoglutarate => oxaloacetate (M00011)
* Isoleucine biosynthesis, pyruvate => 2-oxobutanoate (M00535)
* Leucine biosynthesis, 2-oxoisovalerate => 2-oxoisocaproate (M00432)
* Pyruvate oxidation, pyruvate => acetyl-CoA (M00307)

Related pathways:
* Citrate cycle (TCA cycle); Arginine biosynthesis; Alanine, aspartate and glutamate metabolism; Glycine, serine and threonine metabolism; Cysteine and methionine metabolism; Valine, leucine and isoleucine biosynthesis; Lysine biosynthesis; Lysine degradation; Pyruvate metabolism; Propanoate metabolism; Methane metabolism
